One subsystem of Escherichia_coli_K12_SEED_model (yw595/SEED), a genome-scale metabolic model of Escherichia coli K-12: 12 reactions and 10 genes.
The model file names no subsystems; reactions are grouped by the subsystem or pathway that their identifiers have in BiGG, VMH, KEGG or MetaCyc, so a group may be only a fragment of its pathway.

- NADH + H+ + 1-Hydroxy-2-methyl-2-butenyl 4-diphosphate -> H2O + NAD + DMAPP in the cytosol. 1-hydroxy-2-methyl-2-(E)-butenyl 4-diphosphate reductase (dmpp) (EC 1.17.1.2), encoded by ispH.
- Isopentenyldiphosphate + DMAPP -> PPi + Geranyldiphosphate in the cytosol. Dimethylallyl-diphosphate:isopentenyl-diphosphate (EC 2.5.1.10), encoded by ispA.
- Isopentenyldiphosphate + Geranyldiphosphate -> PPi + Farnesyldiphosphate in the cytosol. Geranyl-diphosphate:isopentenyl-diphosphate geranyltrans-transferase (EC 2.5.1.10), encoded by ispA.
- 5 Isopentenyldiphosphate + Farnesyldiphosphate -> 5 PPi + Farnesylfarnesylgeraniol in the cytosol. Octaprenyl pyrophosphate synthase (EC 2.5.1.90), encoded by ispB.
- 8 Isopentenyldiphosphate + Farnesyldiphosphate -> 8 PPi + Bactoprenyl diphosphate in the cytosol. Undecaprenyl diphosphate synthase (EC 2.5.1.31), encoded by ispU.
- Isopentenyldiphosphate + Farnesyldiphosphate -> PPi + Geranylgeranyl diphosphate in the cytosol. trans,trans-Farnesyl-diphosphate:isopentenyl-diphosphate (EC 2.5.1.29), encoded by AUTOCOMPLETION.
- Isopentenyldiphosphate <-> DMAPP in the cytosol. Isopentenyl-diphosphate delta3-delta2-isomerase (EC 5.3.3.2), encoded by idi.
- NADP + 2-C-methyl-D-erythritol4-phosphate <-> NADPH + H+ + 1-deoxy-D-xylulose5-phosphate in the cytosol. 1-Deoxy-D-xylulose-5-phosphate isomeroreductase (EC 1.1.1.267), encoded by dxr.
- NADH + H+ + 1-Hydroxy-2-methyl-2-butenyl 4-diphosphate -> H2O + NAD + Isopentenyldiphosphate in the cytosol. 1-hydroxy-2-methyl-2-(E)-butenyl 4-diphosphate reductase (ipdp) (EC 1.17.1.2), encoded by ispH.
- CTP + 2-C-methyl-D-erythritol4-phosphate <-> PPi + 4--cytidine5-diphospho-2-C-methyl-D-erythritol in the cytosol. CTP: 2-C-Methyl-D-erythritol 4-phosphate cytidylyltransferase (EC 2.7.7.60), encoded by ispD.
- ATP + 4--cytidine5-diphospho-2-C-methyl-D-erythritol <-> ADP + 2-phospho-4--cytidine5-diphospho-2-C-methyl-D-erythritol in the cytosol. ATP: 4-(Cytidine 5'-diphospho)-2-C-methyl-D-erythritol (EC 2.7.1.148), encoded by ispE.
- 2-phospho-4--cytidine5-diphospho-2-C-methyl-D-erythritol <-> CMP + 2-C-methyl-D-erythritol2-4-cyclodiphosphate in the cytosol. 2-Phospho-4-(cytidine 5'-diphospho)-2-C-methyl-D-erythritol (EC 4.6.1.12), encoded by ispF.

Subsystem: Terpenoid backbone biosynthesis